Reactions with no subsystem in an organism or community that the file does not name (part 1 of 2)
Subsystem of Generated from BioCyc Pathway/Genome Database (SystemsBioinformatics/pub-data), a genome-scale metabolic model of an organism or community that the file does not name. It holds 296 reactions and 240 genes.

reaction | equation | compartment | EC | gene rule | PMID
_6.3.4.10-RXN: 6.3.4.10-RXN | ATP + biotin + apo-[propionyl-CoA:carbon-dioxide ligase (ADP-forming)] -> AMP + diphosphate + [propionyl-CoA:carbon-dioxide ligase (ADP-forming)] | CCO-CYTOSOL | 6.3.4.10 | BP0098 | -
GLYC3PDEHYDROGBIOSYN-RXN-GLYCEROL-3P/NADP//DIHYDROXY-ACETONE-PHOSPHATE/NADPH/PROTON.59. | glycerone phosphate + NADPH + H+ -> sn-glycerol 3-phosphate + NADP+ | CCO-CYTOSOL | 1.1.1.94 | BP0603 | -
RXN-17016 | a cis-vaccenoyl-[acp] + sn-glycerol 3-phosphate -> 1-cis-vaccenoyl-sn-glycerol-3-phosphate + a soluble [acyl-carrier protein] | CCO-CYTOSOL | 2.3.1.15 | BP1718 | -
RXN-17018 | a palmitoyl-[acp] + sn-glycerol 3-phosphate -> 1-palmitoyl-sn-glycerol 3-phosphate + a soluble [acyl-carrier protein] | CCO-CYTOSOL | 2.3.1.15 | BP1718 | -
RXN-1381-PALMITYL-COA/GLYCEROL-3P//1-PALMITOYLGLYCEROL-3-PHOSPHATE/CO-A.63. | palmitoyl-CoA + sn-glycerol 3-phosphate <-> 1-palmitoyl-sn-glycerol 3-phosphate + coenzyme A | CCO-CYTOSOL | 2.3.1.15 | BP1718 | -
RXN-17017 | a myristoyl-[acp] + sn-glycerol 3-phosphate -> 1-myristoyl-sn-glycerol 3-phosphate + a soluble [acyl-carrier protein] | CCO-CYTOSOL | 2.3.1.15 | BP1718 | -
RXN-1381-TETRADECANOYL-COA/GLYCEROL-3P//CPD-18379/CO-A.46. | myristoyl-CoA + sn-glycerol 3-phosphate <-> 1-myristoyl-sn-glycerol 3-phosphate + coenzyme A | CCO-CYTOSOL | 2.3.1.15 | BP1718 | -
RXN-1381-STEAROYL-COA/GLYCEROL-3P//CPD0-2113/CO-A.41. | stearoyl-CoA + sn-glycerol 3-phosphate <-> 1-stearoyl-sn-glycerol 3-phosphate + coenzyme A | CCO-CYTOSOL | 2.3.1.15 | BP1718 | -
RXN-13805 | hexadecanedioyl-CoA + sn-glycerol 3-phosphate <-> coenzyme A + 1-C16:0-alpha,omega-dicarboxyl-2-lysophosphatidate | CCO-CYTOSOL | 2.3.1.15 | BP1718 | -
_6.3.4.11-RXN: 6.3.4.11-RXN | a [3-methylcrotonoyl-CoA-carboxylase]-L-lysine + biotin + ATP -> a [methylcrotonoyl-CoA carboxylase]-biotin-N6-L-lysine + diphosphate + AMP + H+ | CCO-CYTOSOL | 6.3.4.11 | BP0098 | -
_3.5.1.27-RXN: 3.5.1.27-RXN | H2O + an N-formyl-L-methionylaminoacyl-tRNA -> a L-methionylaminoacyl-tRNA + formate + H+ | CCO-CYTOSOL | 3.5.1.88 | (BP0039) or (BP0552) | -
_3.5.1.88-RXN: 3.5.1.88-RXN | a [protein] N-terminal-formyl-L-methionine + H2O <-> an N-terminal L-methionyl-[protein] + formate | CCO-CYTOSOL | 3.5.1.88 | (BP0039) or (BP0552) | -
METHIONYL-TRNA-FORMYLTRANSFERASE-RXN: 10-formyltetrahydrofolate:L-methionyl-tRNA N-formyltransferase | a 10-formyltetrahydrofolate + an L-methionyl-[initiator tRNAMet] <-> a tetrahydrofolate + an N-formyl-L-methionyl-[initiator tRNAmet] + H+ | CCO-CYTOSOL | 2.1.2.9 | BP0551 | -
ORNITHINE--OXO-ACID-AMINOTRANSFERASE-RXN-L-ORNITHINE/CPD-479//MET/L-GLUTAMATE_GAMMA-SEMIALDEHYDE.56. | L-ornithine + 4-(methylsulfanyl)-2-oxobutanoate <-> L-methionine + L-glutamate-5-semialdehyde | CCO-CYTOSOL | 2.6.1.13 | BP0539 | -
ORNITHINE--OXO-ACID-AMINOTRANSFERASE-RXN-L-ORNITHINE/GLYOX//GLY/L-GLUTAMATE_GAMMA-SEMIALDEHYDE.54. | L-ornithine + glyoxylate <-> glycine + L-glutamate-5-semialdehyde | CCO-CYTOSOL | 2.6.1.13 | BP0539 | -
RXN-9702: rxn11730 | D-allothreonine <-> glycine + acetaldehyde | CCO-CYTOSOL | 4.1.2.42 | (BP0453) or (BP2952) | -
_4.1.2.42-RXN: 4.1.2.42-RXN | D-threonine <-> glycine + acetaldehyde | CCO-CYTOSOL | 4.1.2.42 | BP0453 | -
ORNITHINE--OXO-ACID-AMINOTRANSFERASE-RXN-L-ORNITHINE/PYRUVATE//L-ALPHA-ALANINE/L-GLUTAMATE_GAMMA-SEMIALDEHYDE.69. | L-ornithine + pyruvate <-> L-alanine + L-glutamate-5-semialdehyde | CCO-CYTOSOL | 2.6.1.13 | BP0539 | -
_3-HYDROXY-KYNURENINASE-RXN: 3-HYDROXY-KYNURENINASE-RXN | 3-hydroxy-L-kynurenine + H2O <-> H+ + 3-hydroxyanthranilate + L-alanine | CCO-CYTOSOL | 3.7.1.3 | BP0553 | -
ORNITHINE--OXO-ACID-AMINOTRANSFERASE-RXN-L-ORNITHINE/CPD-824//ARG/L-GLUTAMATE_GAMMA-SEMIALDEHYDE.56. | L-ornithine + 5-guanidino-2-oxopentanoate <-> L-arginine + L-glutamate-5-semialdehyde | CCO-CYTOSOL | 2.6.1.13 | BP0539 | -
ORNITHINE--OXO-ACID-AMINOTRANSFERASE-RXN-L-ORNITHINE/PHENYL-PYRUVATE//PHE/L-GLUTAMATE_GAMMA-SEMIALDEHYDE.64. | L-ornithine + keto-phenylpyruvate <-> L-phenylalanine + L-glutamate-5-semialdehyde | CCO-CYTOSOL | 2.6.1.13 | BP0539 | -
ORNITHINE--OXO-ACID-AMINOTRANSFERASE-RXN-L-ORNITHINE/P-HYDROXY-PHENYLPYRUVATE//TYR/L-GLUTAMATE_GAMMA-SEMIALDEHYDE.73. | L-ornithine + 4-hydroxyphenylpyruvate <-> L-tyrosine + L-glutamate-5-semialdehyde | CCO-CYTOSOL | 2.6.1.13 | BP0539 | -
_2.6.1.57-RXN-PHE/2-KETOGLUTARATE//PHENYL-PYRUVATE/GLT.41.: 2.6.1.57-RXN-PHE/2-KETOGLUTARATE//PHENYL-PYRUVATE/GLT.41. | L-phenylalanine + 2-oxoglutarate <-> keto-phenylpyruvate + L-glutamate | CCO-CYTOSOL | 2.6.1.57 | (BP1795) or (BP2858) | -
_5-OXOPROLINASE-ATP-HYDROLYSING-RXN: 5-OXOPROLINASE-ATP-HYDROLYSING-RXN | 5-oxo-L-proline + 2 H2O + ATP <-> H+ + L-glutamate + phosphate + ADP | CCO-CYTOSOL | 3.5.2.9 | BP1895 | -
RXN0-6948 | L-methionine + acetyl-CoA -> N-acetyl-L-methionine + coenzyme A + H+ | CCO-CYTOSOL | 2.3.1.1 | (BP2335) or (BP3807) | -
CHEBDEAMID-RXN: destabilase | a [protein]-L-glutamine + H2O <-> a [protein]-alpha-L-glutamate + ammonium | CCO-CYTOSOL | 3.5.1.44 | BP3834 | -
GLUCONATE-5-DEHYDROGENASE-RXN-GLUCONATE/NAD//5-DEHYDROGLUCONATE/NADH/PROTON.46. | D-gluconate + NAD+ <-> 5-dehydro-D-gluconate + NADH + H+ | CCO-CYTOSOL | 1.1.1.69 | BP0464 | -
GLUCONATE-5-DEHYDROGENASE-RXN-GLUCONATE/NADP//5-DEHYDROGLUCONATE/NADPH/PROTON.48. | D-gluconate + NADP+ <-> 5-dehydro-D-gluconate + NADPH + H+ | CCO-CYTOSOL | 1.1.1.69 | BP0464 | -
_3.4.11.1-RXN: 3.4.11.1-RXN | a peptide with an N-terminal X-L-proline + H2O -> a proteinogenic amino acid + a peptide with an N-terminal L-proline + H+ | CCO-CYTOSOL | 3.4.11.1, 3.4.11.9 | (BP3411) or (BP2421) | -
_3.4.11.5-RXN: 3.4.11.5-RXN | a peptide with an N-terminal L-proline + H2O -> L-proline + a peptide + H+ | CCO-CYTOSOL | 3.4.11.5 | BP3691 | -
RXN0-4401 | NADH + H2O <-> AMP + reduced beta-nicotinamide D-ribonucleotide + 2 H+ | CCO-CYTOSOL | 3.6.1.22 | BP3711 | -
_2PGADEHYDRAT-RXN: 2PGADEHYDRAT-RXN | 2-phospho-D-glycerate <-> phosphoenolpyruvate + H2O | CCO-CYTOSOL | 4.2.1.11 | BP2386 | -
RXN-17354 | phosphoenolpyruvate + a [PTS enzyme I]-L-histidine -> pyruvate + a [PTS enzyme I]-Npi-phospho-L-histidine | CCO-CYTOSOL | - | BP1502 | -
RXN-17355 | a [PTS enzyme I]-Npi-phospho-L-histidine + an [HPr]-L-histidine -> a [PTS enzyme I]-L-histidine + an [HPr protein]-Npi-phospho-L-histidine | CCO-CYTOSOL | - | BP1502 | -
L-LACTATE-DEHYDROGENASE-CYTOCHROME-RXN-L-LACTATE/Oxidized-cytochromes-c2//PYRUVATE/Reduced-cytochromes-c2/PROTON.74. | (S)-lactate + 2 an oxidized cytochrome c2 <-> pyruvate + 2 a reduced cytochrome c2 + 2 H+ | CCO-CYTOSOL | 1.1.2.3 | (BP0484) or (BP1293) | -
L-LACTATE-DEHYDROGENASE-CYTOCHROME-RXN-L-LACTATE/Cytochromes-C554-Ox//PYRUVATE/Cytochromes-C554-Red/PROTON.68. | (S)-lactate + 2 an oxidized cytochrome c554 <-> pyruvate + 2 a reduced cytochrome c554 + 2 H+ | CCO-CYTOSOL | 1.1.2.3 | (BP0484) or (BP1293) | -
L-LACTATE-DEHYDROGENASE-CYTOCHROME-RXN-L-LACTATE/Oxidized-cytochromes-c553//PYRUVATE/Reduced-cytochromes-c553/PROTON.78. | (S)-lactate + 2 an oxidized cytochrome c-553 <-> pyruvate + 2 a reduced cytochrome c-553 + 2 H+ | CCO-CYTOSOL | 1.1.2.3 | (BP0484) or (BP1293) | -
L-LACTATE-DEHYDROGENASE-CYTOCHROME-RXN-L-LACTATE/Cytochromes-C552-Ox//PYRUVATE/Cytochromes-C552-Red/PROTON.68. | (S)-lactate + 2 an oxidized cytochrome c552 <-> pyruvate + 2 a reduced cytochrome c552 + 2 H+ | CCO-CYTOSOL | 1.1.2.3 | (BP0484) or (BP1293) | -
L-LACTATE-DEHYDROGENASE-CYTOCHROME-RXN-L-LACTATE/an-oxidized-NrfB-protein//PYRUVATE/a-reduced-NrfB-protein/PROTON.75. | (S)-lactate + 2 an oxidized [NrfB protein] <-> pyruvate + 2 a reduced [NrfB protein] + 2 H+ | CCO-CYTOSOL | 1.1.2.3 | (BP0484) or (BP1293) | -
L-LACTATE-DEHYDROGENASE-CYTOCHROME-RXN-L-LACTATE/Cytochromes-CL-Ox//PYRUVATE/Cytochromes-CL-Red/PROTON.64. | (S)-lactate + 2 an oxidized cytochrome cL <-> pyruvate + 2 a reduced cytochrome cL + 2 H+ | CCO-CYTOSOL | 1.1.2.3 | (BP0484) or (BP1293) | -
L-LACTATE-DEHYDROGENASE-CYTOCHROME-RXN-L-LACTATE/Oxidized-NapC-proteins//PYRUVATE/Reduced-NapC-proteins/PROTON.72. | (S)-lactate + 2 an oxidized [NapC protein] <-> pyruvate + 2 a reduced [NapC protein] + 2 H+ | CCO-CYTOSOL | 1.1.2.3 | (BP0484) or (BP1293) | -
L-LACTATE-DEHYDROGENASE-CYTOCHROME-RXN-L-LACTATE/Cytochromes-c3-Oxidized//PYRUVATE/Cytochromes-c3-Reduced/PROTON.74. | (S)-lactate + 2 an oxidized cytochrome c3 <-> pyruvate + 2 a reduced cytochrome c3 + 2 H+ | CCO-CYTOSOL | 1.1.2.3 | (BP0484) or (BP1293) | -
L-LACTATE-DEHYDROGENASE-CYTOCHROME-RXN-L-LACTATE/Oxidized-cytochromes-C4//PYRUVATE/Reduced-cytochromes-C4/PROTON.74. | (S)-lactate + 2 an oxidized cytochrome c4 <-> pyruvate + 2 a reduced cytochrome c4 + 2 H+ | CCO-CYTOSOL | 1.1.2.3 | (BP0484) or (BP1293) | -
L-LACTATE-DEHYDROGENASE-CYTOCHROME-RXN-L-LACTATE/Oxidized-CycA1-cytochromes//PYRUVATE/Reduced-CycA1-cytochromes/PROTON.80. | (S)-lactate + 2 an oxidized CycA1 cytochrome <-> pyruvate + 2 a reduced CycA1 cytochrome + 2 H+ | CCO-CYTOSOL | 1.1.2.3 | (BP0484) or (BP1293) | -
_2.7.3.9-RXN: 2.7.3.9-RXN | phosphoenolpyruvate + an [HPr]-L-histidine -> pyruvate + an [HPr protein]-Npi-phospho-L-histidine | CCO-CYTOSOL | 2.7.3.9 | BP1502 | -
RXN-14192 | phosphoenolpyruvate + dADP + H+ -> pyruvate + dATP | CCO-CYTOSOL | 2.7.1.40 | BP3333 | -
RXN-14290 | dATP + 2 hydroxyl radical -> 2-hydroxy-dATP + H2O | CCO-CYTOSOL | - | - | -
RXN-14117 | phosphoenolpyruvate + GDP + H+ -> pyruvate + GTP | CCO-CYTOSOL | 2.7.1.40 | BP3333 | -
RXN-14207 | phosphoenolpyruvate + dGDP + H+ -> pyruvate + dGTP | CCO-CYTOSOL | 2.7.1.40 | BP3333 | -
RXN-14047: aconitate hydratase, putative / citrate hydro-lyase/aconitase, putative | citrate <-> D-threo-isocitrate | CCO-CYTOSOL | 4.2.1.3 | (BP2369) or (BP2021) or (BP2014) | -
RXN-17824 | an O4-methylthymine in DNA + a [protein]-L-cysteine <-> a thymine in DNA + a [protein]-S-methyl-L-cysteine | CCO-CYTOSOL | 2.1.1.63 | (BP0339) or (BP0391) | -
_2.1.1.63-RXN: 2.1.1.63-RXN | an O6-methylguanine in DNA + a [protein]-L-cysteine -> a guanine in DNA + a [protein]-S-methyl-L-cysteine | CCO-CYTOSOL | 2.1.1.63 | (BP0339) or (BP0391) | -
R4-RXN | an organic hydroperoxide + NADH + H+ -> an alcohol + H2O + NAD+ | CCO-CYTOSOL | 1.8.1.- | BP3551 | -
RXN-11588: 23S rRNA (guanosine2251-2'-O)-methyltransferase | S-adenosyl-L-methionine + guanosine2251 in 23S rRNA -> 2-O-methylguanosine2251 in 23S rRNA + S-adenosyl-L-homocysteine + H+ | CCO-CYTOSOL | 2.1.1.185 | BP3527 | -
_3.6.1.41-RXN: 3.6.1.41-RXN | H2O + bis(5'-adenosyl) tetraphosphate <-> 2 H+ + 2 ADP | CCO-CYTOSOL | 3.6.1.41 | BP0324 | -
QOR-RXN: NADPH2:quinone reductase | NADPH + 2 a quinone + H+ -> NADP+ + 2 a semiquinone | CCO-CYTOSOL | 1.6.5.5 | BP2283 | -
R621-RXN-NITRIC-OXIDE/NADPH/OXYGEN-MOLECULE//NITRATE/NADP/PROTON.56. | 2 nitric oxide + NADPH + 2 oxygen -> 2 nitrate + NADP+ + H+ | CCO-CYTOSOL | 1.14.12.17 | BP2212 | -
R621-RXN-NITRIC-OXIDE/NADH/OXYGEN-MOLECULE//NITRATE/NAD/PROTON.54. | 2 nitric oxide + NADH + 2 oxygen -> 2 nitrate + NAD+ + H+ | CCO-CYTOSOL | 1.14.12.17 | BP2212 | -
RXN0-5510 | a 5' triphospho-[mRNA] + H2O <-> a 5'-phospho-[mRNA] + diphosphate + H+ | CCO-CYTOSOL | 3.6.1.- | BP3349 | -
RXN-11633: 16S rRNA (adenine1518-N6/adenine1519-N6)-dimethyltransferase | 4 S-adenosyl-L-methionine + adenine1518/adenine1519 in 16S rRNA -> N6-dimethyladenine1518/N6-dimethyladenine1519in 16S rRNA + 4 S-adenosyl-L-homocysteine + 4 H+ | CCO-CYTOSOL | 2.1.1.182 | BP3331 | -
RXN-17808 | hydroxypyruvaldehyde phosphate + H2O + NAD+ -> 3-phosphooxypyruvate + NADH + 2 H+ | CCO-CYTOSOL | 1.2.1.3 | (BP0360) or (BP2157) | -
RXN-14267 | N-acetyl-alpha-D-muramoyl-L-alanine(1-) + H2O -> N-acetyl-D-muramate + L-alanine | CCO-CYTOSOL | 3.5.1.28 | BP0246 | -
_3.4.24.32-RXN-C6/WATER//CPD-15797/CPD0-1085.30.: 3.4.24.32-RXN-C6/WATER//CPD-15797/CPD0-1085.30. | ditrans,octacis-undecaprenyldiphospho-[(N-acetyl-beta-D-glucosaminyl)-(1,4)-]-N-acetyl-alpha-D-muramoyl-L-alanyl-gamma-D-glutamyl-meso-2,6-diaminopimeloyl-D-alanyl-D-alanine + H2O -> ditrans,octacis-undecaprenyldiphospho-N-acetyl-(N-acetylglucosaminyl)muramate + L-alanyl-gamma-D-glutamyl-meso-2,6-diaminopimeloyl-D-alanyl-D-alanine | CCO-CYTOSOL | 3.4.24.32, 3.5.1.28 | BP0246 | -
_3.4.24.32-RXN-CPD-7695/WATER//CPD-15797/CPD-15384.36.: 3.4.24.32-RXN-CPD-7695/WATER//CPD-15797/CPD-15384.36. | ditrans,octacis-undecaprenyldiphospho-N-acetyl-(N-acetyl-beta-D-glucosaminyl)muramoyl-L-alanyl-gamma-D-glutamyl-L-lysyl-D-alanyl-D-alanine + H2O -> ditrans,octacis-undecaprenyldiphospho-N-acetyl-(N-acetylglucosaminyl)muramate + L-alanyl-gamma-D-glutamyl-L-lysyl-D-alanyl-D-alanine | CCO-CYTOSOL | 3.4.24.32, 3.5.1.28 | BP0246 | -
RXN-19253 | L-alanyl-gamma-D-glutamyl-L-lysyl-D-alanyl-D-alanine + H2O <-> L-alanyl-gamma-D-glutamyl-L-lysyl-D-alanine + D-alanine | CCO-CYTOSOL | 3.4.16.4 | BP0102 | -
RXN-19249 | Nalpha,Nepsilon-diacetyl-lysyl-D-alanyl-D-alanine + H2O <-> Nalpha,Nepsilon-diacetyl-lysyl-D-alanine + D-alanine + H+ | CCO-CYTOSOL | 3.4.16.4 | BP0102 | -
RXN-19256 | N-acetyl-muramoyl-(L-alanyl-gamma-D-glutamyl-L-lysyl-D-alanyl-D-alanine) + H2O <-> N-acetyl-muramoyl-(L-alanyl-gamma-D-glutamyl-L-lysyl-D-alanine) + D-alanine | CCO-CYTOSOL | 3.4.16.4 | BP0102 | -
RXN-16938 | a peptidoglycan dimer with pentapeptide stems (meso-diaminopimelate containing) + H2O -> a peptidoglycan dimer with pentapeptide stem (meso-diaminopimelate containing) + L-alanyl-gamma-D-glutamyl-meso-2,6-diaminopimeloyl-D-alanyl-D-alanine | CCO-IN | 3.5.1.28 | - | -
_4-CARBOXYMUCONOLACTONE-DECARBOXYLASE-RXN: 4-CARBOXYMUCONOLACTONE-DECARBOXYLASE-RXN | H+ + (2-carboxy-2,5-dihydro-5-oxofuran-2-yl)-acetate <-> CO2 + (4,5-dihydro-5-oxofuran-2-yl)-acetate | CCO-CYTOSOL | 4.1.1.44 | (BP0535) or (BP0231) | -
_3-OXOADIPATE-ENOL-LACTONASE-RXN: 3-OXOADIPATE-ENOL-LACTONASE-RXN | H2O + (4,5-dihydro-5-oxofuran-2-yl)-acetate -> H+ + 3-oxoadipate | CCO-CYTOSOL | 3.1.1.24 | BP0225 | -
_3-HYDROXYBUTYRATE-DEHYDROGENASE-RXN: 3-HYDROXYBUTYRATE-DEHYDROGENASE-RXN | (R)-3-hydroxybutanoate + NAD+ <-> acetoacetate + NADH + H+ | CCO-CYTOSOL | 1.1.1.30 | BP0229 | -
RXN-14224: 2-Propyn-1-al:NAD+ oxidoreductase | prop-2-ynal + NAD+ + H2O -> propynoate + NADH + 2 H+ | CCO-CYTOSOL | 1.2.1.3 | (BP0360) or (BP2157) | -
ALDHDEHYDROG-RXN-CPD-665/NAD/WATER//PROPIONATE/NADH/PROTON.42. | 1-propanal + NAD+ + H2O -> propanoate + NADH + 2 H+ | CCO-CYTOSOL | 1.2.1.3 | (BP0360) or (BP2157) | -
ALDHDEHYDROG-RXN-GLYCERALD/NAD/WATER//GLYCERATE/NADH/PROTON.43. | D-glyceraldehyde + NAD+ + H2O -> D-glycerate + NADH + 2 H+ | CCO-CYTOSOL | 1.2.1.3 | (BP0360) or (BP2157) | -
_3-HYDROXYBUTYRYL-COA-DEHYDROGENASE-RXN: 3-HYDROXYBUTYRYL-COA-DEHYDROGENASE-RXN | acetoacetyl-CoA + NADPH + H+ -> (S)-3-hydroxybutanoyl-CoA + NADP+ | CCO-CYTOSOL | 1.1.1.157 | BP0217 | -
_3.2.1.52-RXN: 3.2.1.52-RXN | an N-acetyl-beta-D-hexosaminide + H2O -> an N-acetyl-beta-D-hexosamine + an alcohol | CCO-CYTOSOL | 3.2.1.52 | BP2080 | -
RXN-12626-CPD-13227/WATER//CHITOBIOSE/CPD-12541.38. | N,N',N''-triacetylchitotriose + H2O -> N,N'-diacetylchitobiose + N-acetyl-alpha-D-glucosamine | CCO-CYTOSOL | 3.2.1.52 | BP2080 | -
RXN-12625-CHITOBIOSE/WATER//CPD-12541.28. | N,N'-diacetylchitobiose + H2O -> 2 N-acetyl-alpha-D-glucosamine | CCO-CYTOSOL | 3.2.1.52 | BP2080 | -
RXN-12625-CHITOBIOSE/WATER//N-ACETYL-D-GLUCOSAMINE.41. | N,N'-diacetylchitobiose + H2O -> 2 N-acetyl-beta-D-glucosamine | CCO-CYTOSOL | 3.2.1.52 | BP2080 | -
RXN-12626-CPD-13227/WATER//CHITOBIOSE/N-ACETYL-D-GLUCOSAMINE.51. | N,N',N''-triacetylchitotriose + H2O -> N,N'-diacetylchitobiose + N-acetyl-beta-D-glucosamine | CCO-CYTOSOL | 3.2.1.52 | BP2080 | -
RXN-10994 | an apo-[VibB aryl-carrier protein] + coenzyme A <-> a holo-[VibB aryl-carrier protein] + adenosine 3',5'-bisphosphate + H+ | CCO-CYTOSOL | 2.7.8.7 | BP2079 | -
RXN-10674 | an apo-AsbD acyl-carrier protein + coenzyme A <-> adenosine 3',5'-bisphosphate + a holo-[AsbD acyl-carrier protein] + H+ | CCO-CYTOSOL | 2.7.8.7 | BP2079 | -
RXN-16759 | an apo-[LYS2 L-2-aminoadipyl-carrier-protein] + coenzyme A <-> adenosine 3',5'-bisphosphate + a holo-[LYS2 L-2-aminoadipyl-carrier-protein] + H+ | CCO-CYTOSOL | 2.7.8.7 | BP2079 | -
RXN-14727 | propionamide + H2O -> propanoate + ammonium | CCO-CYTOSOL | 3.5.1.4 | (BP3321) or (BP3426) or (BP3713) or (BP0130) or (BP0487) or (BP2875) or (BP0722) or (BP1827) or (BP1874) or (BP2039) | -
RXN-14728: Acetamide amidohydrolase | acetamide + H2O -> acetate + ammonium | CCO-CYTOSOL | 3.5.1.4 | (BP2039) or (BP1874) or (BP1827) or (BP0722) or (BP2875) or (BP0487) or (BP0130) or (BP3713) or (BP3426) or (BP3321) | -
CITLY-RXN: Citrate oxaloacetate-lyase ((pro-3S)-CH2COO- -->acetate) | citrate <-> acetate + oxaloacetate | CCO-CYTOSOL | 4.1.3.6 | (BP1861) or (BP1348) | -
_1.4.1.21-RXN-L-ASPARTATE/NAD/WATER//OXALACETIC_ACID/AMMONIUM/NADH/PROTON.60.: 1.4.1.21-RXN-L-ASPARTATE/NAD/WATER//OXALACETIC_ACID/AMMONIUM/NADH/PROTON.60. | L-aspartate + NAD+ + H2O <-> oxaloacetate + ammonium + NADH + H+ | CCO-CYTOSOL | 1.4.1.21 | (BP0567) or (BP1922) | -
_1.4.1.21-RXN-L-ASPARTATE/NADP/WATER//OXALACETIC_ACID/AMMONIUM/NADPH/PROTON.62.: 1.4.1.21-RXN-L-ASPARTATE/NADP/WATER//OXALACETIC_ACID/AMMONIUM/NADPH/PROTON.62. | L-aspartate + NADP+ + H2O <-> oxaloacetate + ammonium + NADPH + H+ | CCO-CYTOSOL | 1.4.1.21 | (BP0567) or (BP1922) | -
RXN-17608 | 2-hydroxyisobutyramide + H2O -> 2-hydroxy-2-methylpropanoate + ammonium | CCO-CYTOSOL | 3.5.1.4 | (BP3321) or (BP3426) or (BP3713) or (BP0130) or (BP0487) or (BP2875) or (BP0722) or (BP1827) or (BP1874) or (BP2039) | -
PYRAZIN-RXN | pyrazinamide + H2O -> ammonium + pyrazine-2-carboxylate | CCO-CYTOSOL | 3.5.1.4 | (BP3321) or (BP3426) or (BP3713) or (BP0130) or (BP0487) or (BP2875) or (BP0722) or (BP1827) or (BP1874) or (BP2039) | -
_3.4.16.4-RXN: 3.4.16.4-RXN | a lipid II + H2O -> a N-acetylglucosamine--N-acetylmuramyl-(tetrapeptide) pyrophosphoryl-undecaprenol + D-alanine | CCO-CYTOSOL | 3.4.16.4 | BP0102 | -
_3.4.17.8-RXN: 3.4.17.8-RXN | UDP-N-acetyl-alpha-D-muramoyl-L-alanyl-gamma-D-glutamyl-meso-2,6-diaminopimeloyl-D-alanyl-D-alanine + H2O -> UDP-N-acetylmuramoyl-L-alanyl-gamma-D-glutamyl-meso-2,6-diaminopimeloyl-D-alanine + D-alanine | CCO-CYTOSOL | 3.4.16.4, 3.4.17.8 | BP0102 | -
RXN-11302: peptidoglycan transpeptidase (Gtam-negative bacteria) | 2 a peptidoglycan dimer (meso-diaminopimelate containing) -> a peptidoglycan with D,D cross-links (meso-diaminopimelate containing) + D-alanine | CCO-CYTOSOL | 3.4.16.4 | BP0102 | -
PEPTIDYLPROLYL-ISOMERASE-RXN: Peptidylproline cis-trans-isomerase | a [protein]-L-proline (omega = 180) <-> a [protein]-L-proline (omega = 0) | CCO-CYTOSOL | 5.2.1.8 | (BP3561) or (BP1236) or (BP1732) or (BP1906) | -
RXN-10953 | 1D-myo-inositol 5-monophosphate + H2O -> myo-inositol + phosphate | CCO-CYTOSOL | 3.1.3.25 | BP1902 | -
RXN-10954: RXN-10949 | 1D-myo-inositol 6-monophosphate + H2O -> myo-inositol + phosphate | CCO-CYTOSOL | 3.1.3.25 | BP1902 | -
PROTEIN-TYROSINE-PHOSPHATASE-RXN: PPT-phosphatase | a [protein]-L-tyrosine phosphate + H2O -> phosphate + a [protein]-L-tyrosine | CCO-CYTOSOL | 3.1.3.48 | BP1797 | -
RXN-18093 | gamma-glutamyl-p-nitroanilide + glycyl-glycine <-> 4-nitroaniline + gamma-L-glutamyl-glycylglycine | CCO-CYTOSOL | - | (BP0252) or (BP2693) or (BP3052) or (BP3107) | -
RXN-18092 | glutathione + glycyl-glycine <-> gamma-L-glutamyl-glycylglycine + L-cysteinylglycine | CCO-CYTOSOL | 2.3.2.2 | (BP2693) or (BP3107) or (BP0252) or (BP3052) | -
_5-FORMYL-THF-CYCLO-LIGASE-RXN: 5-FORMYL-THF-CYCLO-LIGASE-RXN | a (6S)-5-formyltetrahydrofolate + ATP -> a 5,10-methenyltetrahydrofolate + ADP + phosphate | CCO-CYTOSOL | 6.3.3.2 | BP3061 | -
RXN-18510 | roseoflavin + ATP -> roseoflavin 5'-phosphate + ADP + H+ | CCO-CYTOSOL | 2.7.1.26 | BP1754 | -
RXN-18511 | roseoflavin 5'-phosphate + ATP + H+ -> roseoflavin adenine dinucleotide + diphosphate | CCO-CYTOSOL | 2.7.7.2 | BP1754 | -
_6.3.2.10-RXN: 6.3.2.10-RXN | UDP-N-acetyl-alpha-D-muramoyl-L-alanyl-gamma-D-glutamyl-L-lysine + D-alanyl-D-alanine + ATP -> H+ + UDP-N-acetyl-alpha-D-muramoyl-L-alanyl-gamma-D-glutamyl-L-lysyl-D-alanyl-D-alanine + phosphate + ADP | CCO-CYTOSOL | 6.3.2.10 | BP3027 | -
RXN-8001: L-Histidinol:NAD+ oxidoreductase | histidinol + 2 NAD+ + H2O -> L-histidine + 2 NADH + 3 H+ | CCO-CYTOSOL | 1.1.1.23 | BP3768 | -
RXN0-7022 | UDP-N-acetyl-alpha-D-muramate + L-alanyl-gamma-D-glutamyl-meso-2,6-diaminopimeloyl-D-alanine + ATP -> UDP-N-acetylmuramoyl-L-alanyl-gamma-D-glutamyl-meso-2,6-diaminopimeloyl-D-alanine + ADP + phosphate + H+ | CCO-CYTOSOL | 6.3.2.45 | BP3000 | -
RXN-14073: Glycerophosphodiester phosphodiesterase (Glycerophosphoglycerol) | glycerophosphoglycerol + H2O -> glycerol + sn-glycerol 3-phosphate + H+ | CCO-CYTOSOL | 3.1.4.46 | BP1731 | -
RXN-14136: Glycerophosphodiester phosphodiesterase (Glycerophosphoserine) | glycerophosphoserine + H2O -> sn-glycerol 3-phosphate + L-serine + H+ | CCO-CYTOSOL | 3.1.4.46 | BP1731 | -
_4.3.1.17-RXN: 4.3.1.17-RXN | L-serine -> pyruvate + ammonium | CCO-CYTOSOL | 4.3.1.17 | (BP3420) or (BP1258) | -
_1.8.1.4-RXN: 1.8.1.4-RXN | a [lipoyl-carrier protein] N6-dihydrolipoyl-L-lysine + NAD+ -> a [lipoyl-carrier protein]-N6-lipoyl-L-lysine + NADH + H+ | CCO-CYTOSOL | 1.8.1.4 | (BP0618) or (BP0995) or (BP1126) or (BP1729) | -
RXN0-5234 | DL-allothreonine -> acetaldehyde + glycine | CCO-CYTOSOL | 4.1.2.- | BP2952 | -
_3.4.17.13-RXN: 3.4.17.13-RXN | N-acetyl-D-glucosaminyl-N-acetylmuramoyl-L-alanyl-D-glutamyl-6-carboxy-L-lysyl-D-alanine + H2O -> N-acetyl-D-glucosaminyl-N-acetylmuramoyl-L-alanyl-D-glutamyl-6-carboxy-L-lysine + D-alanine | CCO-CYTOSOL | 3.4.17.13 | (BP1166) or (BP1701) | -
_1.2.1.65-RXN: 1.2.1.65-RXN | salicylaldehyde + NAD+ + H2O <-> salicylate + NADH + 2 H+ | CCO-CYTOSOL | 1.2.1.65 | (BP2157) or (BP0360) | -
RXN-12448: ADH | a secondary alcohol + NAD+ <-> a ketone + NADH + H+ | CCO-CYTOSOL | 1.1.1.1 | BP3751 | -
ACYL-COA-HYDROLASE-RXN: ADP-dependent medium-chain-acyl-CoA hydrolase | an acyl-CoA + H2O -> coenzyme A + a carboxylate + H+ | CCO-CYTOSOL | 3.1.2.20 | (BP1733) or (BP2807) | -
_3.5.1.82-RXN: 3.5.1.82-RXN | an N-acyl-D-glutamate + H2O <-> a carboxylate + D-glutamate | CCO-CYTOSOL | 3.5.1.82 | BP1207 | -
RXN-12252 | salicyl-6-hydroxy-2-cyclohexene-on-oyl + H2O -> 6-hydroxy-2-cyclohexen-one-carboxylate + salicyl alcohol + H+ | CCO-CYTOSOL | 3.1.1.1 | (BP2966) or (BP3750) | -
_3.1.1.64-RXN: 3.1.1.64-RXN | all-trans-retinyl palmitate + H2O -> all-trans-retinol + palmitate + H+ | CCO-CYTOSOL | 3.1.1.1 | (BP3750) or (BP2966) | -
CARBOXYLESTERASE-RXN: B-esterase | a carboxylic ester + H2O -> an alcohol + a carboxylate + H+ | CCO-CYTOSOL | 3.1.1.1 | (BP2966) or (BP3750) | -
RXN-19609 | 2,2-dichloroacetate + H2O -> glyoxylate + 2 chloride + 2 H+ | CCO-CYTOSOL | - | (BP3659) or (BP0075) or (BP0519) or (BP1006) or (BP1238) or (BP1270) or (BP1300) or (BP1664) | -
RXN-10767 | (-)-methyl jasmonate + H2O -> (-)-jasmonate + methanol + H+ | CCO-CYTOSOL | 3.1.1.1 | (BP2966) or (BP3750) | -
RXN-14189: Hydorogen-peroxide:hydrogen-peroxide oxidoreductase | methanol + hydrogen peroxide -> formaldehyde + 2 H2O | CCO-CYTOSOL | 1.11.1.6 | BP3852 | -
ALDHDEHYDROG-RXN-FORMALDEHYDE/NAD/WATER//FORMATE/NADH/PROTON.44. | formaldehyde + NAD+ + H2O -> formate + NADH + 2 H+ | CCO-CYTOSOL | 1.2.1.3 | (BP0360) or (BP2157) | -
RXN-13685 | 2 a reduced adrenodoxin + NADP+ + H+ <-> 2 an oxidized adrenodoxin + NADPH | CCO-CYTOSOL | 1.18.1.6 | BP1606 | -
_3-HYDROXBUTYRYL-COA-DEHYDRATASE-RXN: 3-HYDROXBUTYRYL-COA-DEHYDRATASE-RXN | (3R)-3-hydroxybutanoyl-CoA <-> H2O + crotonyl-CoA | CCO-CYTOSOL | 4.2.1.55 | BP3706 | -
GLUTARYL-COA-DEHYDROGENASE-RXN: glutaryl coenzyme A dehydrogenase | glutaryl-CoA + an oxidized electron-transfer flavoprotein + 2 H+ <-> crotonyl-CoA + CO2 + a reduced electron-transfer flavoprotein | CCO-CYTOSOL | 1.3.8.6 | BP1537 | -
_1.5.5.1-RXN-YEAST: 1.5.5.1-RXN-YEAST | a reduced electron-transfer flavoprotein + ubiquinone-6 <-> an oxidized electron-transfer flavoprotein + ubiquinol-6 + H+ | CCO-CYTOSOL | 1.5.5.1 | BP2403 | -
RXN-17784 | an oxidized electron-transfer flavoprotein + cis-vaccenoyl-CoA + H+ -> (2E,11Z)-octadecenoyl-CoA + a reduced electron-transfer flavoprotein | CCO-CYTOSOL | 1.3.8.- | (BP3191) or (BP3308) or (BP0310) or (BP0420) or (BP0421) or (BP0625) or (BP0634) or (BP0640) or (BP0652) or (BP0653) or (BP0670) or (BP0964) or (BP1445) or (BP2340) | -
RXN-17785 | (2E,11Z)-octadecenoyl-CoA + H2O -> (S)-3-hydroxy-(11Z)-octadecenoyl-CoA | CCO-CYTOSOL | 4.2.1.17 | (BP0029) or (BP0145) or (BP0309) or (BP0417) or (BP0635) or (BP0669) or (BP1702) or (BP1782) or (BP1808) or (BP2550) or (BP2677) or (BP3198) or (BP3277) or (BP3304) | -
RXN-17786 | (S)-3-hydroxy-(11Z)-octadecenoyl-CoA + NAD+ -> 3-oxo-(11Z)-octadecenoyl-CoA + NADH + H+ | CCO-CYTOSOL | 1.1.1.35 | BP1917 | -
RXN-17787 | coenzyme A + 3-oxo-(11Z)-octadecenoyl-CoA -> acetyl-CoA + palmitoleoyl-CoA | CCO-CYTOSOL | 2.3.1.16 | BP2759 | -
RXN-17788 | an oxidized electron-transfer flavoprotein + palmitoleoyl-CoA + H+ -> (2E,9Z)-hexadecenoyl-CoA + a reduced electron-transfer flavoprotein | CCO-CYTOSOL | 1.3.8.- | (BP3191) or (BP3308) or (BP0310) or (BP0420) or (BP0421) or (BP0625) or (BP0634) or (BP0640) or (BP0652) or (BP0653) or (BP0670) or (BP0964) or (BP1445) or (BP2340) | -
RXN-17789 | (2E,9Z)-hexadecenoyl-CoA + H2O -> (S)-3-hydroxy-(9Z)-hexadecenoyl-CoA | CCO-CYTOSOL | 4.2.1.17 | (BP0029) or (BP0145) or (BP0309) or (BP0417) or (BP0635) or (BP0669) or (BP1702) or (BP1782) or (BP1808) or (BP2550) or (BP2677) or (BP3198) or (BP3277) or (BP3304) | -
RXN-17790 | (S)-3-hydroxy-(9Z)-hexadecenoyl-CoA + NAD+ -> 3-oxo-(9Z)-hexadecenoyl-CoA + NADH + H+ | CCO-CYTOSOL | 1.1.1.35 | BP1917 | -
RXN-17791 | coenzyme A + 3-oxo-(9Z)-hexadecenoyl-CoA -> acetyl-CoA + (7Z)-tetradecenoyl-CoA | CCO-CYTOSOL | 2.3.1.16 | BP2759 | -
RXN-17792 | (7Z)-tetradecenoyl-CoA + an oxidized electron-transfer flavoprotein + H+ -> (2E,7Z)-tetradecenoyl-CoA + a reduced electron-transfer flavoprotein | CCO-CYTOSOL | 1.3.8.- | (BP3191) or (BP3308) or (BP0310) or (BP0420) or (BP0421) or (BP0625) or (BP0634) or (BP0640) or (BP0652) or (BP0653) or (BP0670) or (BP0964) or (BP1445) or (BP2340) | -
RXN-17793 | (2E,7Z)-tetradecenoyl-CoA + H2O -> (S)-3-hydroxy-(7Z)-tetradecenoyl-CoA | CCO-CYTOSOL | 4.2.1.17 | (BP3304) or (BP3277) or (BP3198) or (BP2677) or (BP2550) or (BP1808) or (BP1782) or (BP1702) or (BP0669) or (BP0635) or (BP0417) or (BP0309) or (BP0145) or (BP0029) | -
RXN-17794 | (S)-3-hydroxy-(7Z)-tetradecenoyl-CoA + NAD+ -> 3-oxo-(7Z)-tetradecenoyl-CoA + NADH + H+ | CCO-CYTOSOL | 1.1.1.35 | BP1917 | -
RXN-17795 | 3-oxo-(7Z)-tetradecenoyl-CoA + coenzyme A -> acetyl-CoA + (5Z)-dodecenoyl-CoA | CCO-CYTOSOL | 2.3.1.16 | BP2759 | -
RXN-17796 | (5Z)-dodecenoyl-CoA + an oxidized electron-transfer flavoprotein + H+ -> (2E,5Z)-dodecenoyl-CoA + a reduced electron-transfer flavoprotein | CCO-CYTOSOL | 1.3.8.- | (BP3191) or (BP3308) or (BP0310) or (BP0420) or (BP0421) or (BP0625) or (BP0634) or (BP0640) or (BP0652) or (BP0653) or (BP0670) or (BP0964) or (BP1445) or (BP2340) | -
RXN-17797 | (2E,5Z)-dodecenoyl-CoA + H2O -> (S)-3-hydroxy-(5Z)-dodecenoyl-CoA | CCO-CYTOSOL | 4.2.1.17 | (BP3304) or (BP3277) or (BP3198) or (BP2677) or (BP2550) or (BP1808) or (BP1782) or (BP1702) or (BP0669) or (BP0635) or (BP0417) or (BP0309) or (BP0145) or (BP0029) | -
RXN-17798 | (S)-3-hydroxy-(5Z)-dodecenoyl-CoA + NAD+ -> 3-oxo-(5Z)-dodecenoyl-CoA + NADH + H+ | CCO-CYTOSOL | 1.1.1.35 | BP1917 | -
RXN-17799 | 3-oxo-(5Z)-dodecenoyl-CoA + coenzyme A -> acetyl-CoA + (3Z)-dec-3-enoyl-CoA | CCO-CYTOSOL | 2.3.1.16 | BP2759 | -